BiGGr 562_54942: Reactions with no subsystem (part 4 of 4)
Organism: Escherichia coli (genome 562.54942)
579 reactions and 265 genes.

reaction | equation | compartment | EC | gene rule | PMID
__Ecoli_panGEMs__CLPNS181pp: Cardiolipin synthase (periplasmic, n-C18:1) | 2 Phosphatidylglycerol (dioctadec-11-enoyl, n-C18:1) <-> Cardiolipin (tetraoctadec-11-enoyl, n-C18:1) + glycerol | periplasm | - | ECAGCDON_01156 or ECAGCDON_00690 | -
__Ecoli_panGEMs__CLPNH181pp: Cardiolipin hydrolase (periplasm, n-C18:1) | Cardiolipin (tetraoctadec-11-enoyl, n-C18:1) + H2O -> hydron + 1,2-dioctadec-11-enoyl-sn-glycerol 3-phosphate + Phosphatidylglycerol (dioctadec-11-enoyl, n-C18:1) | periplasm | - | - | -
__Ecoli_panGEMs__PLIPA1A181pp: Phospholipase A1 (phosphatidate, n-C18:1) (periplasm) | H2O + 1,2-dioctadec-11-enoyl-sn-glycerol 3-phosphate -> 2-octadec-11-enoyl-sn-glycerol 3-phosphate + oleate | periplasm | - | ECAGCDON_03739 | -
__Ecoli_panGEMs__PLIPA2A181pp: Phospholipase A2 (phosphatidate, n-C18:1) (periplasm) | H2O + 1,2-dioctadec-11-enoyl-sn-glycerol 3-phosphate -> 1-octadec-11-enoyl-sn-glycerol 3-phosphate + hydron + oleate | periplasm | - | ECAGCDON_03739 | -
__Ecoli_panGEMs__LPLIPAL1A181pp: Lysophospholipase L1 (2-acylglycerophosphotidate, n-C18:1) (periplasm) | 1-octadec-11-enoyl-sn-glycerol 3-phosphate + H2O -> sn-glycerol 3-phosphate(2-) + hydron + oleate | periplasm | - | ECAGCDON_00393 | -
__Ecoli_panGEMs__PAPA181pp: Phosphatidate phosphatase (periplasmic, n-C18:1) | H2O + 1,2-dioctadec-11-enoyl-sn-glycerol 3-phosphate -> 1,2-di-[(11Z)-octadecenoyl]glycerol + phosphate | periplasm | - | ECAGCDON_01187 | -
__Ecoli_panGEMs__PLIPA1G181pp: Phospholipase A1 (phosphatidylglycerol, n-C18:1) (periplasm) | H2O + Phosphatidylglycerol (dioctadec-11-enoyl, n-C18:1) -> 2-Acyl-sn-glycero-3-phosphoglycerol (n-C18:1) + hydron + oleate | periplasm | - | ECAGCDON_03739 | -
__Ecoli_panGEMs__PLIPA2G181pp: Phospholipase A2 (phosphatidylglycerol, n-C18:1) (periplasm) | H2O + Phosphatidylglycerol (dioctadec-11-enoyl, n-C18:1) -> 1-Acyl-sn-glycero-3-phosphoglycerol (n-C18:1) + hydron + oleate | periplasm | - | ECAGCDON_03739 | -
__Ecoli_panGEMs__LPLIPAL1G181pp: Lysophospholipase L1 (2-acylglycerophosphoglycerol, n-C18:1) (periplasm) | 1-Acyl-sn-glycero-3-phosphoglycerol (n-C18:1) + H2O -> sn-glycero-3-phosphoglycerol(1-) + hydron + oleate | periplasm | - | ECAGCDON_00393 | -
__Ecoli_panGEMs__CLPNS120pp: Cardiolipin synthase (periplasmic, n-C12:0) | 2 Phosphatidylglycerol (didodecanoyl, n-C12:0) <-> Cardiolipin (tetradodecanoyl, n-C12:0) + glycerol | periplasm | - | ECAGCDON_00690 or ECAGCDON_01156 | -
__Ecoli_panGEMs__CLPNH120pp: Cardiolipin hydrolase (periplasm, n-C12:0) | Cardiolipin (tetradodecanoyl, n-C12:0) + H2O -> hydron + 1,2-didodecanoyl-sn-glycerol 3-phosphate + Phosphatidylglycerol (didodecanoyl, n-C12:0) | periplasm | - | - | -
__Ecoli_panGEMs__PAPA120pp: Phosphatidate phosphatase (periplasmic, n-C12:0) | H2O + 1,2-didodecanoyl-sn-glycerol 3-phosphate -> 1,2-dilauroyl-sn-glycerol + phosphate | periplasm | - | ECAGCDON_01187 | -
__Ecoli_panGEMs__PLIPA2A120pp: Phospholipase A2 (phosphatidate, n-C12:0) (periplasm) | H2O + 1,2-didodecanoyl-sn-glycerol 3-phosphate -> 1-lauroyl-sn-glycerol 3-phosphate(2-) + dodecanoate + hydron | periplasm | - | ECAGCDON_03739 | -
__Ecoli_panGEMs__PLIPA1A120pp: Phospholipase A1 (phosphatidate, n-C12:0) (periplasm) | H2O + 1,2-didodecanoyl-sn-glycerol 3-phosphate -> 2-dodecanoyl-sn-glycerol 3-phosphate + dodecanoate | periplasm | - | ECAGCDON_03739 | -
__Ecoli_panGEMs__PLIPA1G120pp: Phospholipase A1 (phosphatidylglycerol, n-C12:0) (periplasm) | H2O + Phosphatidylglycerol (didodecanoyl, n-C12:0) -> 2-Acyl-sn-glycero-3-phosphoglycerol (n-C12:0) + dodecanoate + hydron | periplasm | - | ECAGCDON_03739 | -
__Ecoli_panGEMs__PLIPA2G120pp: Phospholipase A2 (phosphatidylglycerol, n-C12:0) (periplasm) | H2O + Phosphatidylglycerol (didodecanoyl, n-C12:0) -> 1-Acyl-sn-glycero-3-phosphoglycerol (n-C12:0) + dodecanoate + hydron | periplasm | - | ECAGCDON_03739 | -
__Ecoli_panGEMs__LPLIPAL1G120pp: Lysophospholipase L1 (2-acylglycerophosphoglycerol, n-C12:0) (periplasm) | 1-Acyl-sn-glycero-3-phosphoglycerol (n-C12:0) + H2O -> dodecanoate + sn-glycero-3-phosphoglycerol(1-) + hydron | periplasm | - | ECAGCDON_00393 | -
__Ecoli_panGEMs__CLPNS160pp: Cardiolipin synthase (periplasmic, n-C16:0) | 2 Phosphatidylglycerol (dihexadecanoyl, n-C16:0) <-> Cardiolipin (tetrahexadecanoyl, n-C16:0) + glycerol | periplasm | - | ECAGCDON_00690 or ECAGCDON_01156 | -
__Ecoli_panGEMs__CLPNH160pp: Cardiolipin hydrolase (periplasm, n-C16:0) | Cardiolipin (tetrahexadecanoyl, n-C16:0) + H2O -> hydron + 1,2-dihexadecanoyl-sn-glycerol-3-phosphate(2-) + Phosphatidylglycerol (dihexadecanoyl, n-C16:0) | periplasm | - | - | -
__Ecoli_panGEMs__ALPATG160pp: Apolipoprotein N-acyltransferase (phosphatidylglycerol, periplasm) | Applipoprotein + Phosphatidylglycerol (dihexadecanoyl, n-C16:0) -> 2-Acyl-sn-glycero-3-phosphoglycerol (n-C16:0) + Lipoprotein | periplasm | - | ECAGCDON_01590 and ECAGCDON_00560 | -
__Ecoli_panGEMs__PLIPA2G160pp: Phospholipase A2 (phosphatidylglycerol, n-C16:0) (periplasm) | H2O + Phosphatidylglycerol (dihexadecanoyl, n-C16:0) -> 1-hexadecanoyl-sn-glycero-3-phospho-(1'-sn-glycerol)(1-) + hydron + hexadecanoate | periplasm | - | ECAGCDON_03739 | -
__Ecoli_panGEMs__PLIPA1G160pp: Phospholipase A1 (phosphatidylglycerol, n-C16:0) (periplasm) | H2O + Phosphatidylglycerol (dihexadecanoyl, n-C16:0) -> 2-Acyl-sn-glycero-3-phosphoglycerol (n-C16:0) + hydron + hexadecanoate | periplasm | - | ECAGCDON_03739 | -
__Ecoli_panGEMs__PLIPA1A160pp: Phospholipase A1 (phosphatidate, n-C16:0) (periplasm) | H2O + 1,2-dihexadecanoyl-sn-glycerol-3-phosphate(2-) -> 2-hexadecanoyl-sn-glycerol 3-phosphate + hexadecanoate | periplasm | - | ECAGCDON_03739 | -
__Ecoli_panGEMs__CLPNS161pp: Cardiolipin synthase (periplasmic, n-C16:1) | 2 Phosphatidylglycerol (dihexadec-9-enoyl, n-C16:1) <-> Cardiolipin (tetrahexadec-9-enoyl, n-C16:1) + glycerol | periplasm | - | ECAGCDON_01156 or ECAGCDON_00690 | -
__Ecoli_panGEMs__CLPNH161pp: Cardiolipin hydrolase (periplasm, n-C16:1) | Cardiolipin (tetrahexadec-9-enoyl, n-C16:1) + H2O -> hydron + 1,2-dihexadec-9-enoyl-sn-glycerol 3-phosphate + Phosphatidylglycerol (dihexadec-9-enoyl, n-C16:1) | periplasm | - | - | -
__Ecoli_panGEMs__PAPA161pp: Phosphatidate phosphatase (periplasmic, n-C16:1) | H2O + 1,2-dihexadec-9-enoyl-sn-glycerol 3-phosphate -> 1,2-di-palmitoleoyl-2-sn-glycerol + phosphate | periplasm | - | ECAGCDON_01187 | -
__Ecoli_panGEMs__PLIPA2A161pp: Phospholipase A2 (phosphatidate, n-C16:1) (periplasm) | H2O + 1,2-dihexadec-9-enoyl-sn-glycerol 3-phosphate -> 1-hexadec-9-enoyl-sn-glycerol 3-phosphate + hydron + palmitoleate | periplasm | - | ECAGCDON_03739 | -
__Ecoli_panGEMs__LPLIPAL1A161pp: Lysophospholipase L1 (2-acylglycerophosphotidate, n-C16:1) (periplasm) | 1-hexadec-9-enoyl-sn-glycerol 3-phosphate + H2O -> sn-glycerol 3-phosphate(2-) + hydron + palmitoleate | periplasm | - | ECAGCDON_00393 | -
__Ecoli_panGEMs__PLIPA1A161pp: Phospholipase A1 (phosphatidate, n-C16:1) (periplasm) | H2O + 1,2-dihexadec-9-enoyl-sn-glycerol 3-phosphate -> 2-hexadec-9-enoyl-sn-glycerol 3-phosphate + palmitoleate | periplasm | - | ECAGCDON_03739 | -
__Ecoli_panGEMs__PLIPA1G161pp: Phospholipase A1 (phosphatidylglycerol, n-C16:1) (periplasm) | H2O + Phosphatidylglycerol (dihexadec-9-enoyl, n-C16:1) -> 2-Acyl-sn-glycero-3-phosphoglycerol (n-C16:1) + hydron + palmitoleate | periplasm | - | ECAGCDON_03739 | -
__Ecoli_panGEMs__PLIPA2G161pp: Phospholipase A2 (phosphatidylglycerol, n-C16:1) (periplasm) | H2O + Phosphatidylglycerol (dihexadec-9-enoyl, n-C16:1) -> 1-Acyl-sn-glycero-3-phosphoglycerol (n-C16:1) + hydron + palmitoleate | periplasm | - | ECAGCDON_03739 | -
__Ecoli_panGEMs__LPLIPAL1G161pp: Lysophospholipase L1 (2-acylglycerophosphoglycerol, n-C16:1) (periplasm) | 1-Acyl-sn-glycero-3-phosphoglycerol (n-C16:1) + H2O -> sn-glycero-3-phosphoglycerol(1-) + hydron + palmitoleate | periplasm | - | ECAGCDON_00393 | -
__Ecoli_panGEMs__CLPNS141pp: Cardiolipin synthase (periplasmic, n-C14:1) | 2 Phosphatidylglycerol (ditetradec-7-enoyl, n-C14:1) <-> Cardiolipin (tetratetradec-7-enoyl, n-C14:1) + glycerol | periplasm | - | ECAGCDON_01156 or ECAGCDON_00690 | -
__Ecoli_panGEMs__CLPNH141pp: Cardiolipin hydrolase (periplasm, n-C14:1) | Cardiolipin (tetratetradec-7-enoyl, n-C14:1) + H2O -> hydron + 1,2-ditetradec-7-enoyl-sn-glycerol 3-phosphate + Phosphatidylglycerol (ditetradec-7-enoyl, n-C14:1) | periplasm | - | - | -
__Ecoli_panGEMs__PAPA141pp: Phosphatidate phosphatase (periplasmic, n-C14:1) | H2O + 1,2-ditetradec-7-enoyl-sn-glycerol 3-phosphate -> 1,2-di-(7Z-tetradecenoyl)-sn-glycerol + phosphate | periplasm | - | ECAGCDON_01187 | -
__Ecoli_panGEMs__PLIPA2A141pp: Phospholipase A2 (phosphatidate, n-C14:1) (periplasm) | H2O + 1,2-ditetradec-7-enoyl-sn-glycerol 3-phosphate -> 1-tetradec-7-enoyl-sn-glycerol 3-phosphate + hydron + myristoleate | periplasm | - | ECAGCDON_03739 | -
__Ecoli_panGEMs__LPLIPAL1A141pp: Lysophospholipase L1 (2-acylglycerophosphotidate, n-C14:1) (periplasm) | 1-tetradec-7-enoyl-sn-glycerol 3-phosphate + H2O -> sn-glycerol 3-phosphate(2-) + hydron + myristoleate | periplasm | - | ECAGCDON_00393 | -
__Ecoli_panGEMs__PLIPA1A141pp: Phospholipase A1 (phosphatidate, n-C14:1) (periplasm) | H2O + 1,2-ditetradec-7-enoyl-sn-glycerol 3-phosphate -> 2-tetradec-7-enoyl-sn-glycerol 3-phosphate + myristoleate | periplasm | - | ECAGCDON_03739 | -
__Ecoli_panGEMs__PLIPA1G141pp: Phospholipase A1 (phosphatidylglycerol, n-C14:1) (periplasm) | H2O + Phosphatidylglycerol (ditetradec-7-enoyl, n-C14:1) -> 2-Acyl-sn-glycero-3-phosphoglycerol (n-C14:1) + hydron + myristoleate | periplasm | - | ECAGCDON_03739 | -
__Ecoli_panGEMs__PLIPA2G141pp: Phospholipase A2 (phosphatidylglycerol, n-C14:1) (periplasm) | H2O + Phosphatidylglycerol (ditetradec-7-enoyl, n-C14:1) -> 1-Acyl-sn-glycero-3-phosphoglycerol (n-C14:1) + hydron + myristoleate | periplasm | - | ECAGCDON_03739 | -
__Ecoli_panGEMs__LPLIPAL1G141pp: Lysophospholipase L1 (2-acylglycerophosphoglycerol, n-C14:1) (periplasm) | 1-Acyl-sn-glycero-3-phosphoglycerol (n-C14:1) + H2O -> sn-glycero-3-phosphoglycerol(1-) + hydron + myristoleate | periplasm | - | ECAGCDON_00393 | -
__Ecoli_panGEMs__PGPP141pp: Phosphatidylglycerol phosphate phosphatase (periplasm, n-C14:1) | H2O + Phosphatidylglycerophosphate (ditetradec-7-enoyl, n-C14:1) -> Phosphatidylglycerol (ditetradec-7-enoyl, n-C14:1) + phosphate | periplasm | - | ECAGCDON_00318 or ECAGCDON_01187 | -
__Ecoli_panGEMs__PGPP160pp: Phosphatidylglycerol phosphate phosphatase (periplasm, n-C16:0) | H2O + Phosphatidylglycerophosphate (dihexadecanoyl, n-C16:0) -> Phosphatidylglycerol (dihexadecanoyl, n-C16:0) + phosphate | periplasm | - | ECAGCDON_00318 or ECAGCDON_01187 | -
__Ecoli_panGEMs__PGPP180pp: Phosphatidylglycerol phosphate phosphatase (periplasm, n-C18:0) | H2O + Phosphatidylglycerophosphate (dioctadecanoyl, n-C18:0) -> Phosphatidylglycerol (dioctadecanoyl, n-C18:0) + phosphate | periplasm | - | ECAGCDON_00318 or ECAGCDON_01187 | -
__Ecoli_panGEMs__LPLIPAL2A141: Lysophospholipase L2 (2-acylglycerophosphotidate, n-C14:1) | 2-tetradec-7-enoyl-sn-glycerol 3-phosphate + H2O -> sn-glycerol 3-phosphate(2-) + 2 hydron + myristoleate | cytosol | - | ECAGCDON_03743 | -
__Ecoli_panGEMs__PGSA160: Phosphatidylglycerol synthase (n-C16:0) | CDP-dipalmitoyl-sn-glycerol(2-) + sn-glycerol 3-phosphate(2-) -> cytidine 5'-monophosphate(2-) + hydron + Phosphatidylglycerophosphate (dihexadecanoyl, n-C16:0) | cytosol | - | ECAGCDON_01826 | -
__Ecoli_panGEMs__PGPP160: Phosphatidylglycerol phosphate phosphatase (n-C16:0) | H2O + Phosphatidylglycerophosphate (dihexadecanoyl, n-C16:0) -> Phosphatidylglycerol (dihexadecanoyl, n-C16:0) + phosphate | cytosol | - | ECAGCDON_00318 or ECAGCDON_01187 | -
__Ecoli_panGEMs__MCTP1App: Murein crosslinking transpeptidase 1A:(A2pm->D-ala) (periplasm) | Two linked disacharide pentapeptide murein units (uncrosslinked, middle of chain) -> D-alanine + Two disacharide linked murein units, pentapeptide crosslinked tetrapeptide (A2pm->D-ala) (middle of chain) | periplasm | - | (ECAGCDON_00538 and ECAGCDON_00079 and ECAGCDON_03305) or (ECAGCDON_00538 and ECAGCDON_00079 and ECAGCDON_00142) | -
__Ecoli_panGEMs__MDDCP1pp: Murein D,D-carboxypeptidase (murein5px4p) (periplasm) | H2O + Two disacharide linked murein units, pentapeptide crosslinked tetrapeptide (A2pm->D-ala) (middle of chain) -> D-alanine + Two disacharide linked murein units, tetrapeptide corsslinked tetrapeptide (A2pm->D-ala) (middle of chain) | periplasm | - | ECAGCDON_00535 or ECAGCDON_03089 or ECAGCDON_00740 or ECAGCDON_01923 or ECAGCDON_00276 or ECAGCDON_02350 | -
__Ecoli_panGEMs__MDDEP1pp: Murein D,D-endopeptidase (murein4px4p) (periplasm) | H2O + Two disacharide linked murein units, tetrapeptide corsslinked tetrapeptide (A2pm->D-ala) (middle of chain) -> Two linked disacharide tetrapeptide murein units (uncrosslinked, middle of chain) | periplasm | - | ECAGCDON_03089 or ECAGCDON_02246 or ECAGCDON_02049 or ECAGCDON_01567 or ECAGCDON_01772 or ECAGCDON_02090 or ECAGCDON_00276 | -
__Ecoli_panGEMs__MLTGY1pp: Murein lytic transglycosylase (murein4p4p) (periplasm) | Two linked disacharide tetrapeptide murein units (uncrosslinked, middle of chain) -> 2 N-Acetyl-D-glucosamine(anhydrous)N-Acetylmuramyl-tetrapeptide | periplasm | - | ECAGCDON_02878 or ECAGCDON_04326 or ECAGCDON_02731 or ECAGCDON_02618 or ECAGCDON_01093 or ECAGCDON_02481 or ECAGCDON_00205 or ECAGCDON_00997 | -
__Ecoli_panGEMs__AGM4PApp: N-Acetyl-D-glucosamine(anhydrous)N-Acetylmuramyl-tetrapeptide amidase (periplasm) | N-Acetyl-D-glucosamine(anhydrous)N-Acetylmuramyl-tetrapeptide + H2O -> L-alanine-D-glutamate-meso-2,6-diaminoheptanedioate-D-alanine + N-Acetyl-D-glucosamine(anhydrous)N-Acetylmuramic acid | periplasm | - | ECAGCDON_02735 or ECAGCDON_04098 or ECAGCDON_02355 or ECAGCDON_00768 | -
__Ecoli_panGEMs__4PCPpp: Tetrapeptide L,D-carboxypeptidase (periplasm) | L-alanine-D-glutamate-meso-2,6-diaminoheptanedioate-D-alanine + H2O -> L-alanine-D-glutamate-meso-2,6-diaminoheptanedioate + D-alanine | periplasm | - | ECAGCDON_02090 | -
__Ecoli_panGEMs__AGM4PCPpp: N-Acetyl-D-glucosamine(anhydrous)N-Acetylmuramyl-tetrapeptide L,D-carboxypeptidase (periplasmic) | N-Acetyl-D-glucosamine(anhydrous)N-Acetylmuramyl-tetrapeptide + H2O -> D-alanine + N-Acetyl-D-glucosamine(anhydrous)N-Acetylmuramyl-tripeptide | periplasm | - | ECAGCDON_02090 | -
__Ecoli_panGEMs__AGM3PApp: N-Acetyl-D-glucosamine(anhydrous)N-Acetylmuramyl-tripeptide amidase (periplasm) | N-Acetyl-D-glucosamine(anhydrous)N-Acetylmuramyl-tripeptide + H2O -> L-alanine-D-glutamate-meso-2,6-diaminoheptanedioate + N-Acetyl-D-glucosamine(anhydrous)N-Acetylmuramic acid | periplasm | - | ECAGCDON_04098 or ECAGCDON_02355 or ECAGCDON_02735 or ECAGCDON_00768 | -
__Ecoli_panGEMs__MLDCP1Bpp: Murein L,D-carboxypeptidase (murein4p4p) (periplasm) | H2O + Two linked disacharide tetrapeptide murein units (uncrosslinked, middle of chain) -> D-alanine + Two linked disacharide tetrapeptide and tripeptide murein units (uncrosslinked, middle of chain) | periplasm | - | ECAGCDON_00826 or ECAGCDON_01902 or ECAGCDON_01013 or ECAGCDON_01591 or ECAGCDON_00720 | -
__Ecoli_panGEMs__MLDCP2Bpp: Murein L,D-carboxypeptidase (murein4p3p) (periplasm) | H2O + Two linked disacharide tetrapeptide and tripeptide murein units (uncrosslinked, middle of chain) -> D-alanine + Two linked disacharide tripeptide murein units (uncrosslinked, middle of chain) | periplasm | - | ECAGCDON_01013 or ECAGCDON_00720 or ECAGCDON_01902 or ECAGCDON_01591 or ECAGCDON_00826 | -
__Ecoli_panGEMs__MLTGY3pp: Murein lytic transglycosylase (murein3p3p) (periplasm) | Two linked disacharide tripeptide murein units (uncrosslinked, middle of chain) -> 2 N-Acetyl-D-glucosamine(anhydrous)N-Acetylmuramyl-tripeptide | periplasm | - | ECAGCDON_04326 or ECAGCDON_02731 or ECAGCDON_02618 or ECAGCDON_01093 or ECAGCDON_02878 or ECAGCDON_02481 or ECAGCDON_00205 or ECAGCDON_00997 | -
__Ecoli_panGEMs__MLTGY2pp: Murein lytic transglycosylase (murein4p3p) (periplasm) | Two linked disacharide tetrapeptide and tripeptide murein units (uncrosslinked, middle of chain) -> N-Acetyl-D-glucosamine(anhydrous)N-Acetylmuramyl-tripeptide + N-Acetyl-D-glucosamine(anhydrous)N-Acetylmuramyl-tetrapeptide | periplasm | - | ECAGCDON_02878 or ECAGCDON_04326 or ECAGCDON_02731 or ECAGCDON_02618 or ECAGCDON_01093 or ECAGCDON_02481 or ECAGCDON_00205 or ECAGCDON_00997 | -
__Ecoli_panGEMs__MLDCP1App: Murein L,D-carboxypeptidase (murein5px4p) (periplasm) | H2O + Two disacharide linked murein units, pentapeptide crosslinked tetrapeptide (A2pm->D-ala) (middle of chain) -> D-alanyl-D-alanine zwitterion + Two disacharide linked murein units, tripeptide crosslinked tetrapeptide (A2pm->D-ala) (middle of chain) | periplasm | - | ECAGCDON_00826 or ECAGCDON_01902 or ECAGCDON_01013 or ECAGCDON_01591 or ECAGCDON_00720 | -
__Ecoli_panGEMs__MDDEP2pp: Murein D,D-endopeptidase (murein3px4p) (periplasm) | H2O + Two disacharide linked murein units, tripeptide crosslinked tetrapeptide (A2pm->D-ala) (middle of chain) -> Two linked disacharide tetrapeptide and tripeptide murein units (uncrosslinked, middle of chain) | periplasm | - | ECAGCDON_03089 or ECAGCDON_02246 or ECAGCDON_02049 or ECAGCDON_01567 or ECAGCDON_01772 or ECAGCDON_02090 or ECAGCDON_00276 | -
__Ecoli_panGEMs__MDDEP3pp: Murein D,D-endopeptidase (murein5px4p) (periplasm) | H2O + Two disacharide linked murein units, pentapeptide crosslinked tetrapeptide (A2pm->D-ala) (middle of chain) -> Two linked disacharide pentapeptide and tetrapeptide murein units (uncrosslinked, middle of chain) | periplasm | - | ECAGCDON_03089 or ECAGCDON_02246 or ECAGCDON_02049 or ECAGCDON_02090 or ECAGCDON_00276 or ECAGCDON_01567 or ECAGCDON_01772 | -
__Ecoli_panGEMs__MDDCP4pp: Murein D,D-carboxypeptidase (murein5p4p) (periplasm) | H2O + Two linked disacharide pentapeptide and tetrapeptide murein units (uncrosslinked, middle of chain) -> D-alanine + Two linked disacharide tetrapeptide murein units (uncrosslinked, middle of chain) | periplasm | - | ECAGCDON_00535 or ECAGCDON_03089 or ECAGCDON_00740 or ECAGCDON_01923 or ECAGCDON_02350 or ECAGCDON_00276 | -
__Ecoli_panGEMs__MCTP2App: Murein crosslinking transpeptidase 1A:(A2pm->D-ala) (periplasm) | Three linked disacharide pentapeptide murein units (uncrosslinked, middle of chain) -> 2 D-alanine + Three disacharide linked murein units (pentapeptide crosslinked tetrapeptide (A2pm->D-ala) tetrapeptide corsslinked tetrapeptide (A2pm->D-ala)) (middle of chain) | periplasm | - | (ECAGCDON_00538 and ECAGCDON_00079 and ECAGCDON_03305) or (ECAGCDON_00538 and ECAGCDON_00079 and ECAGCDON_00142) | -
__Ecoli_panGEMs__MDDCP2pp: Murein D,D-carboxypeptidase (murein5px4px4p) (periplasm) | H2O + Three disacharide linked murein units (pentapeptide crosslinked tetrapeptide (A2pm->D-ala) tetrapeptide corsslinked tetrapeptide (A2pm->D-ala)) (middle of chain) -> D-alanine + Three disacharide linked murein units (tetrapeptide crosslinked tetrapeptide (A2pm->D-ala) & tetrapeptide corsslinked tetrapeptide (A2pm->D-ala)) (middle of chain) | periplasm | - | ECAGCDON_00535 or ECAGCDON_03089 or ECAGCDON_00740 or ECAGCDON_01923 or ECAGCDON_02350 or ECAGCDON_00276 | -
__Ecoli_panGEMs__MDDEP4pp: Murein D,D-endopeptidase (murein4px4px4p) (periplasm) | H2O + Three disacharide linked murein units (tetrapeptide crosslinked tetrapeptide (A2pm->D-ala) & tetrapeptide corsslinked tetrapeptide (A2pm->D-ala)) (middle of chain) -> Three disacharide linked murein units (tetrapeptide crosslinked tetrapeptide (A2pm->D-ala), one uncrosslinked tetrapaptide) (middle of chain) | periplasm | - | ECAGCDON_03089 or ECAGCDON_02246 or ECAGCDON_02049 or ECAGCDON_00276 or ECAGCDON_02090 or ECAGCDON_01567 or ECAGCDON_01772 | -
__Ecoli_panGEMs__MLTGY4pp: Murein lytic transglycosylase (murein4px4p4p) (periplasm) | Three disacharide linked murein units (tetrapeptide crosslinked tetrapeptide (A2pm->D-ala), one uncrosslinked tetrapaptide) (middle of chain) -> N-Acetyl-D-glucosamine(anhydrous)N-Acetylmuramyl-tetrapeptide + Two disacharide linked murein units, tetrapeptide corsslinked tetrapeptide (A2pm->D-ala) (middle of chain) | periplasm | - | ECAGCDON_04326 or ECAGCDON_02731 or ECAGCDON_02618 or ECAGCDON_01093 or ECAGCDON_02878 or ECAGCDON_02481 or ECAGCDON_00205 or ECAGCDON_00997 | -
__Ecoli_panGEMs__MCTP1Bpp: Murein crosslinking transpeptidase 1B:(A2pm->A2pm) (periplasm) | Two linked disacharide pentapeptide murein units (uncrosslinked, middle of chain) -> D-alanyl-D-alanine zwitterion + Two disacharide linked murein units, pentapeptide corsslinked tripeptide (A2pm->A2pm) (middle of chain) | periplasm | - | ECAGCDON_01591 or ECAGCDON_00826 | -
__Ecoli_panGEMs__MLDCP3App: Murein L,D-carboxypeptidase (murein5px3p) (periplasm) | H2O + Two disacharide linked murein units, pentapeptide corsslinked tripeptide (A2pm->A2pm) (middle of chain) -> D-alanyl-D-alanine zwitterion + Two disacharide linked murein units, tripeptide crosslinked tripeptide (A2pm->A2pm) (middle of chain) | periplasm | - | ECAGCDON_00826 or ECAGCDON_01902 or ECAGCDON_01013 or ECAGCDON_01591 or ECAGCDON_00720 | -
__Ecoli_panGEMs__MLDEP1pp: Murein L,D-endopeptidase (murein3px3p) (periplasm) | H2O + Two disacharide linked murein units, tripeptide crosslinked tripeptide (A2pm->A2pm) (middle of chain) -> Two linked disacharide tripeptide murein units (uncrosslinked, middle of chain) | periplasm | - | ECAGCDON_02246 | -
__Ecoli_panGEMs__MLDEP2pp: Murein L,D-endopeptidase (murein5px3p) (periplasm) | H2O + Two disacharide linked murein units, pentapeptide corsslinked tripeptide (A2pm->A2pm) (middle of chain) -> Two linked disacharide pentapeptide and tripeptide murein units (uncrosslinked, middle of chain) | periplasm | - | ECAGCDON_02246 | -
__Ecoli_panGEMs__MDDCP5pp: Murein D,D-carboxypeptidase (murein5p3p) (periplasm) | H2O + Two linked disacharide pentapeptide and tripeptide murein units (uncrosslinked, middle of chain) -> D-alanine + Two linked disacharide tetrapeptide and tripeptide murein units (uncrosslinked, middle of chain) | periplasm | - | ECAGCDON_00535 or ECAGCDON_03089 or ECAGCDON_00740 or ECAGCDON_01923 or ECAGCDON_02350 or ECAGCDON_00276 | -
__Ecoli_panGEMs__DSBCGT: DsbC:glutathione thiotransferase | Protein disulfide isomerase II (oxidized) + 2 glutathionate(1-) -> Protein disulfide isomerase II (reduced) + glutathione disulfide(2-) | periplasm | - | ECAGCDON_02812 | -
__Ecoli_panGEMs__DSBGGT: DsbG:glutathione thiotransferase | Periplasmic disulfide isomerase/thiol-disulphide oxidase (oxidized) + 2 glutathionate(1-) -> Periplasmic disulfide isomerase/thiol-disulphide oxidase (reduced) + glutathione disulfide(2-) | periplasm | - | ECAGCDON_00507 | -
__Ecoli_panGEMs__PLIPA2E141pp: Phospholipase A2 (phosphatidylethanolamine, n-C14:1) (periplasm) | H2O + Phosphatidylethanolamine (ditetradec-7-enoyl, n-C14:1) -> 1-Acyl-sn-glycero-3-phosphoethanolamine (n-C14:1) + hydron + myristoleate | periplasm | - | ECAGCDON_03739 | -
__Ecoli_panGEMs__LPLIPAL1E141pp: Lysophospholipase L1 (2-acylglycerophosphoethanolamine, n-C14:1) (periplasm) | 1-Acyl-sn-glycero-3-phosphoethanolamine (n-C14:1) + H2O -> glycerophosphatidylethanolamine + hydron + myristoleate | periplasm | - | ECAGCDON_00393 | -
__Ecoli_panGEMs__PLIPA2E181pp: Phospholipase A2 (phosphatidylethanolamine, n-C18:1) (periplasm) | H2O + Phosphatidylethanolamine (dioctadec-11-enoyl, n-C18:1) -> 1-Acyl-sn-glycero-3-phosphoethanolamine (n-C18:1) + hydron + oleate | periplasm | - | ECAGCDON_03739 | -
__Ecoli_panGEMs__LPLIPAL1E181pp: Lysophospholipase L1 (2-acylglycerophosphoethanolamine, n-C18:1) (periplasm) | 1-Acyl-sn-glycero-3-phosphoethanolamine (n-C18:1) + H2O -> glycerophosphatidylethanolamine + hydron + oleate | periplasm | - | ECAGCDON_00393 | -
__Ecoli_panGEMs__PLIPA2E140pp: Phospholipase A2 (phosphatidylethanolamine, n-C14:0) (periplasm) | H2O + Phosphatidylethanolamine (ditetradecanoyl, n-C14:0) -> 1-myristoyl-sn-glycero-3-phosphoethanolamine zwitterion + hydron + tetradecanoate | periplasm | - | ECAGCDON_03739 | -
__Ecoli_panGEMs__MDDCP3pp: Murein D,D-carboxypeptidase (murein5p5p) (periplasm) | H2O + Two linked disacharide pentapeptide murein units (uncrosslinked, middle of chain) -> D-alanine + Two linked disacharide pentapeptide and tetrapeptide murein units (uncrosslinked, middle of chain) | periplasm | - | ECAGCDON_00535 or ECAGCDON_03089 or ECAGCDON_00740 or ECAGCDON_01923 or ECAGCDON_02350 or ECAGCDON_00276 | -
__Ecoli_panGEMs__AGM4PH: N-Acetyl-D-glucosamine(anhydrous)N-Acetylmuramyl-tetrapeptide beta -1,4-N-acetylglucosaminidase | N-Acetyl-D-glucosamine(anhydrous)N-Acetylmuramyl-tetrapeptide + H2O -> N-acetyl-D-glucosamine + 1,6-anhydrous-N-Acetylmuramyl-tetrapeptide | cytosol | - | ECAGCDON_01007 | -
__Ecoli_panGEMs__AM4PCP: Anhydrous-N-Acetylmuramyl-tetrapeptide L,D-carboxypeptidase | 1,6-anhydrous-N-Acetylmuramyl-tetrapeptide + H2O -> D-alanine + 1,6-anhydrous-N-Acetylmuramyl-tripeptide | cytosol | - | ECAGCDON_01092 | -
__Ecoli_panGEMs__AM4PA: Anhydrous-N-Acetylmuramyl-tetrapeptide amidase | 1,6-anhydrous-N-Acetylmuramyl-tetrapeptide + H2O -> L-alanine-D-glutamate-meso-2,6-diaminoheptanedioate-D-alanine + 1,6-anhydro-N-acetyl-beta-muramate | cytosol | - | ECAGCDON_00103 | -
__Ecoli_panGEMs__MLDCP2App: Murein L,D-carboxypeptidase (murein5p5p) (periplasm) | H2O + Two linked disacharide pentapeptide murein units (uncrosslinked, middle of chain) -> D-alanyl-D-alanine zwitterion + Two linked disacharide pentapeptide and tripeptide murein units (uncrosslinked, middle of chain) | periplasm | - | ECAGCDON_01013 or ECAGCDON_01591 or ECAGCDON_00720 or ECAGCDON_00826 or ECAGCDON_01902 | -
__Ecoli_panGEMs__PGPP120pp: Phosphatidylglycerol phosphate phosphatase (periplasm, n-C14:0) | H2O + Phosphatidylglycerophosphate (didodecanoyl, n-C12:0) -> Phosphatidylglycerol (didodecanoyl, n-C12:0) + phosphate | periplasm | - | ECAGCDON_00318 or ECAGCDON_01187 | -
__Ecoli_panGEMs__PGPP181pp: Phosphatidylglycerol phosphate phosphatase (periplasm, n-C18:1) | H2O + Phosphatidylglycerophosphate (dioctadec-11-enoyl, n-C18:1) -> Phosphatidylglycerol (dioctadec-11-enoyl, n-C18:1) + phosphate | periplasm | - | ECAGCDON_00318 or ECAGCDON_01187 | -
__Ecoli_panGEMs__LPLIPAL2G140: Lysophospholipase L2 (2-acylglycerophosphoglycerol, n-C14:0) | 2-Acyl-sn-glycero-3-phosphoglycerol (n-C14:0) + H2O -> sn-glycero-3-phosphoglycerol(1-) + hydron + tetradecanoate | cytosol | - | ECAGCDON_03743 | -
__Ecoli_panGEMs__LPLIPAL2G160: Lysophospholipase L2 (2-acylglycerophosphoglycerol, n-C16:0) | 2-Acyl-sn-glycero-3-phosphoglycerol (n-C16:0) + H2O -> sn-glycero-3-phosphoglycerol(1-) + hydron + hexadecanoate | cytosol | - | ECAGCDON_03743 | -
__Ecoli_panGEMs__LPLIPAL2G120: Lysophospholipase L2 (2-acylglycerophosphoglycerol, n-C12:0) | 2-Acyl-sn-glycero-3-phosphoglycerol (n-C12:0) + H2O -> dodecanoate + sn-glycero-3-phosphoglycerol(1-) + hydron | cytosol | - | ECAGCDON_03743 | -
__Ecoli_panGEMs__PETNT161pp: Phosphoethanolamine transferase (c-C16:1) | (Kdo)2-lipid A(6-) (E. coli) + Phosphatidylethanolamine (dihexadec-9enoyl, n-C16:1) -> 1,2-di-palmitoleoyl-2-sn-glycerol + Phosphoethanolamine KDO(2)-lipid (A) | periplasm | - | ECAGCDON_03459 | -
__Ecoli_panGEMs__PSSA160: Phosphatidylserine syntase (n-C16:0) | CDP-dipalmitoyl-sn-glycerol(2-) + L-serine -> cytidine 5'-monophosphate(2-) + hydron + Phosphatidylserine (dihexadecanoyl, n-C16:0) | cytosol | - | ECAGCDON_02508 | -
__Ecoli_panGEMs__PGPP161pp: Phosphatidylglycerol phosphate phosphatase (periplasm, n-C16:1) | H2O + Phosphatidylglycerophosphate (dihexadec-9-enoyl, n-C16:1) -> Phosphatidylglycerol (dihexadec-9-enoyl, n-C16:1) + phosphate | periplasm | - | ECAGCDON_00318 or ECAGCDON_01187 | -
__Ecoli_panGEMs__PLIPA1E141pp: Phospholipase A1 (phosphatidylethanolamine, n-C14:1) (periplasm) | H2O + Phosphatidylethanolamine (ditetradec-7-enoyl, n-C14:1) -> 2-Acyl-sn-glycero-3-phosphoethanolamine (n-C14:1) + hydron + myristoleate | periplasm | - | ECAGCDON_03739 | -
__Ecoli_panGEMs__LPLIPAL2E120: Lysophospholipase L2 (2-acylglycerophosphoethanolamine, n-C12:0) | 2-Acyl-sn-glycero-3-phosphoethanolamine (n-C12:0) + H2O -> dodecanoate + glycerophosphatidylethanolamine + hydron | cytosol | - | ECAGCDON_03743 | -
__Ecoli_panGEMs__PLIPA2E120pp: Phospholipase A2 (phosphatidylethanolamine, n-C12:0) (periplasm) | H2O + Phosphatidylethanolamine (didodecanoyl, n-C12:0) -> PE(12:0/0:0) + dodecanoate + hydron | periplasm | - | ECAGCDON_03739 | -
__Ecoli_panGEMs__LPLIPAL2A120: Lysophospholipase L2 (2-acylglycerophosphotidate, n-C12:0) | 2-dodecanoyl-sn-glycerol 3-phosphate + H2O -> dodecanoate + sn-glycerol 3-phosphate(2-) + 2 hydron | cytosol | - | ECAGCDON_03743 | -
__Ecoli_panGEMs__PLIPA2E161pp: Phospholipase A2 (phosphatidylethanolamine, n-C16:1) (periplasm) | H2O + Phosphatidylethanolamine (dihexadec-9enoyl, n-C16:1) -> 1-Acyl-sn-glycero-3-phosphoethanolamine (n-C16:1) + hydron + palmitoleate | periplasm | - | ECAGCDON_03739 | -
__Ecoli_panGEMs__LPLIPAL1E161pp: Lysophospholipase L1 (2-acylglycerophosphoethanolamine, n-C16:1) (periplasm) | 1-Acyl-sn-glycero-3-phosphoethanolamine (n-C16:1) + H2O -> glycerophosphatidylethanolamine + hydron + palmitoleate | periplasm | - | ECAGCDON_00393 | -
__Ecoli_panGEMs__LPLIPAL2A140: Lysophospholipase L2 (2-acylglycerophosphotidate, n-C14:0) | 2-tetradecanoyl-sn-glycerol 3-phosphate + H2O -> sn-glycerol 3-phosphate(2-) + 2 hydron + tetradecanoate | cytosol | - | ECAGCDON_03743 | -
__Ecoli_panGEMs__LPLIPAL2A160: Lysophospholipase L2 (2-acylglycerophosphotidate, n-C16:0) | 2-hexadecanoyl-sn-glycerol 3-phosphate + H2O -> sn-glycerol 3-phosphate(2-) + 2 hydron + hexadecanoate | cytosol | - | ECAGCDON_03743 | -
__Ecoli_panGEMs__LPLIPAL2A161: Lysophospholipase L2 (2-acylglycerophosphotidate, n-C16:1) | 2-hexadec-9-enoyl-sn-glycerol 3-phosphate + H2O -> sn-glycerol 3-phosphate(2-) + 2 hydron + palmitoleate | cytosol | - | ECAGCDON_03743 | -
__Ecoli_panGEMs__LPLIPAL2A180: Lysophospholipase L2 (2-acylglycerophosphotidate, n-C18:0) | 2-octadecanoyl-sn-glycerol 3-phosphate + H2O -> sn-glycerol 3-phosphate(2-) + 2 hydron + octadecanoate | cytosol | - | ECAGCDON_03743 | -
__Ecoli_panGEMs__LPLIPAL2A181: Lysophospholipase L2 (2-acylglycerophosphotidate, n-C18:1) | 2-octadec-11-enoyl-sn-glycerol 3-phosphate + H2O -> sn-glycerol 3-phosphate(2-) + 2 hydron + oleate | cytosol | - | ECAGCDON_03743 | -
__Ecoli_panGEMs__CPMPS: Cyclic pyranopterin monophosphate synthase | GTP(4-) + H2O -> Cyclic pyranopterin monophosphate + diphosphate(3-) | cytosol | - | ECAGCDON_00684 and ECAGCDON_00682 | -
__Ecoli_panGEMs__LIPATPT: Lipoate-ATP adenylate transferase | ATP(4-) + (R)-lipoic acid -> Lipoyl-AMP + diphosphate(3-) | cytosol | - | ECAGCDON_04319 | -
__Ecoli_panGEMs__LIPAMPL: Lipoyl-adenylate protein ligase | Lipoyl-AMP -> adenosine 5'-monophosphate(2-) + Lipoate (protein bound) | cytosol | - | ECAGCDON_04319 | -
__Ecoli_panGEMs__METGLCUR: 1-O-Methyl-Beta-D-glucuronidase | H2O + 1-O-methyl-Beta-D-glucuronate -> D-glucopyranuronate + methanol | cytosol | - | ECAGCDON_01528 | -
__Ecoli_panGEMs__FEENTERES: Enterochelin Esterase (Fe containing) | Fe-enterobactin + H2O -> 2-3-dihydroxybenzoylserine trimer-Fe-III | cytosol | - | ECAGCDON_00485 | -
__Ecoli_panGEMs__FE3DHBZS3R: Fe(III)-(2,3-dihydroxybenzoylserine)3 reductase via NADPH | 2 2-3-dihydroxybenzoylserine trimer-Fe-III + NADPH(4-) -> 2 2-3-dihydroxybenzoylserine trimer + 2 iron(2+) + 3 hydron + NADP(3-) | cytosol | - | ECAGCDON_02982 | -
TEO2M: tellurite methyltransferase | (S)-S-adenosyl-L-methionine + tellurite -> S-adenosyl-L-homocysteine zwitterion + methanetelluronate(1-) | cytosol | - | ECAGCDON_01340 | -
__Ecoli_panGEMs__PAI2I: Phospho-AI-2 isomerase | (2S)-2-hydroxy-3,4-diketopentyl phosphate(2-) -> 3-hydroxy-5-phosphonooxypentane-2,4-dione | cytosol | - | ECAGCDON_01428 | -
__Ecoli_panGEMs__XYHDL: ?-D-xyloside xylohydrolase | H2O + Isoprimeverose -> D-glucopyranose + D-xylopyranose | cytosol | - | ECAGCDON_03573 | -
__Ecoli_panGEMs__PETNT181pp: Phosphoethanolamine transferase (c-C16:1) | (Kdo)2-lipid A(6-) (E. coli) + Phosphatidylethanolamine (dioctadec-11-enoyl, n-C18:1) -> 1,2-di-[(11Z)-octadecenoyl]glycerol + Phosphoethanolamine KDO(2)-lipid (A) | periplasm | - | ECAGCDON_03459 | -
__Ecoli_panGEMs__ACP1p: Acid phosphatase (FMN) | FMN + H2O -> phosphate + riboflavin | periplasm | - | ECAGCDON_00284 | -
__Ecoli_panGEMs__2HPTCOAT: 2-hydroxycyclohepta-1,4,6-triene-1-carboxyl-CoA thioesterase | 2-hydroxycyclohepta-1,4,6-triene-1-carboxyl-CoA + H2O -> 2-hydroxycyclohepta-1,4,6-triene-1-carboxylate + coenzyme A(4-) | cytosol | - | ECAGCDON_01310 | -
__Ecoli_panGEMs__R08991: cyclic bis(3'->5')diguanylate 3'-guanylylhydrolase | Ecoli_panGEMs__C16463 + H2O -> pGpG(3-) | cytosol | - | ECAGCDON_01728 and ECAGCDON_00734 and ECAGCDON_02091 and ECAGCDON_02313 and ECAGCDON_03441 and ECAGCDON_03985 and ECAGCDON_00356 and ECAGCDON_01066 | -
__Ecoli_panGEMs__R00601: S-adenosyl-L-methionine:tRNA 5-(aminomethyl)-2-thiouridylate N-methyltransferase | Ecoli_panGEMs__C11478 + (S)-S-adenosyl-L-methionine -> Ecoli_panGEMs__C04728 + S-adenosyl-L-homocysteine zwitterion | cytosol | - | ECAGCDON_02242 | -
__Ecoli_panGEMs__R10002: 6-carboxy-5,6,7,8-tetrahydropterin ammonia-lyase | Ecoli_panGEMs__cph4 -> 7-carboxylato-7-deazaguanine + Ecoli_panGEMs__nh4 | cytosol | - | ECAGCDON_02694 | -
__Ecoli_panGEMs__R00577: acyl-CoA:L-glutamine N-acyltransferase | Ecoli_panGEMs__acoa + L-glutamine -> Ecoli_panGEMs__C02716 + coenzyme A(4-) | cytosol | - | ECAGCDON_02763 | -
__Ecoli_panGEMs__R12635: N4-acetylcytidine amidohydrolase | Ecoli_panGEMs__C22293 + H2O -> acetate + cytidine | cytosol | - | ECAGCDON_02819 | -
__Ecoli_panGEMs__R04273: peptidylproline cis-trans-isomerase | Ecoli_panGEMs__C03798 -> Ecoli_panGEMs__C03633 | cytosol | - | ECAGCDON_03256 and ECAGCDON_03273 and ECAGCDON_03694 and ECAGCDON_04136 and ECAGCDON_00025 and ECAGCDON_00422 | -
__Ecoli_panGEMs__CCP: ferrocytochrome-c:hydrogen-peroxide oxidoreductase | 2 Ecoli_panGEMs__focytcc553 + Ecoli_panGEMs__h2o2 -> 2 Ecoli_panGEMs__ficytc + 2 H2O | cytosol | - | ECAGCDON_03430 | -
__Ecoli_panGEMs__R11202: [Wnt]-O-(9Z)-hexadec-9-enoyl-L-serine acylhydrolase | Ecoli_panGEMs__C21171 + H2O -> Ecoli_panGEMs__C08362 + Ecoli_panGEMs__C21172 | cytosol | - | ECAGCDON_04119 and ECAGCDON_00586 | -
__Ecoli_panGEMs__R06264: dolichyl beta-D-glucosyl-phosphate:alpha-D-Glc-(1->3)-alpha-D-Glc-(1->3)-alpha-D-Man-(1->2)-alpha-D-Man-(1->2)-alpha-D-Man-(1->3)-[alpha-D-Man-(1->2)-alpha-D-Man-(1->3)-[alpha-D-Man-(1->2)-alpha-D-Man-(1->6)]-alpha-D-Man-(1->6)]-beta-D-Man-(1->4)-beta-D-GlcNAc-(1->4)-alpha-D-GlcNAc-diphosphodolichol alpha-1,2-glucosyltransferase (configuration-retaining) | Ecoli_panGEMs__G10599 + Ecoli_panGEMs__G10618 -> Ecoli_panGEMs__G00008 + Ecoli_panGEMs__G10622 | cytosol | - | ECAGCDON_00263 | -
__Ecoli_panGEMs__R02030: CDP-diacylglycerol:phosphatidylglycerol diacylglycerolphosphotransferase (CMP-forming) | Ecoli_panGEMs__cdpdag_cho + Ecoli_panGEMs__pglyc_cho -> Ecoli_panGEMs__clpn_cho + cytidine 5'-monophosphate(2-) | cytosol | - | ECAGCDON_00948 | -
__Ecoli_panGEMs__GGCLUT2: glutathione gamma-glutamyl cyclotransferase (5-oxo-L-proline producing) | glutathionate(1-) -> Ecoli_panGEMs__5oxpro + L-cysteinylglycine zwitterion | cytosol | - | ECAGCDON_01122 | -
__Ecoli_panGEMs__R05790: 2-O-(alpha-D-mannosyl)-3-phosphoglycerate phosphohydrolase | Ecoli_panGEMs__C11516 + H2O -> Ecoli_panGEMs__manglyc + phosphate | cytosol | - | ECAGCDON_01866 | -
__Ecoli_panGEMs__FECRMexs: Ferrichrome Fe(III)-loading reaction (spontaneous) | iron(3+) + Ferrichrome minus Fe(III) -> Ferrichrome | extracellular space | - | none (spontaneous) | -
__Ecoli_panGEMs__ARBTNexs: Aerobactin Fe-loading reaction (spontaneous) | aerobactinate(3-) + iron(3+) -> Aerobactin | extracellular space | - | none (spontaneous) | -
__Ecoli_panGEMs__FEOXAMexs: Ferroxamine Fe3-loading reaction (spontaneous) | iron(3+) + Ferroxamine minus Fe(3) -> Generic ferrioxamine-Fe-III | extracellular space | - | none (spontaneous) | -
__Ecoli_panGEMs__FEENTERexs: Enterobactin Fe(III) binding (spontaneous) | enterobactin + iron(3+) -> Fe-enterobactin | extracellular space | - | none (spontaneous) | -
__Ecoli_panGEMs__FE3HOXexs: Fe(III) hydroxamate Fe-loading reaction (spontaneaous) | iron(3+) + Fe(III)hydoxamate, unloaded -> Fe(III)hydroxamate | extracellular space | - | none (spontaneous) | -
__Ecoli_panGEMs__CPGNexs: Coprogen Fe-loading reaction (spontaneaous) | Coprogen unloaded (no Fe(III)) + iron(3+) -> Coprogen | extracellular space | - | none (spontaneous) | -
__Ecoli_panGEMs__FE3DCITexs: Dicitrate Fe(III) binding (spontaneous) | 2 citrate(3-) + iron(3+) -> Fe(III)dicitrate | extracellular space | - | none (spontaneous) | -
ACONTa_1: aconitase (half-reaction A, Citrate hydro-lyase) | citrate(3-) <-> cis-aconitate(3-) + H2O | cytosol | - | ECAGCDON_00111 or ECAGCDON_01185 | -
__Ecoli_panGEMs__FEENTERR4: Fe-enterobactin reduction via nadph | 2 Fe-enterobactin + NADPH(4-) -> 2 enterobactin + 2 iron(2+) + hydron + NADP(3-) | cytosol | - | ECAGCDON_02982 | -
__Ecoli_panGEMs__FE3DCITR5: Ferric-dicitrate reductase via nadph | 2 Fe(III)dicitrate + NADPH(4-) -> 4 citrate(3-) + 2 iron(2+) + hydron + NADP(3-) | cytosol | - | ECAGCDON_02982 | -